Biotin metabolism in Chroococcidiopsis thermalis PCC 7203
Subsystem of KBase model GCF_000317125.1, a genome-scale metabolic model of Chroococcidiopsis thermalis PCC 7203. It holds 3 reactions and 3 genes.
The model file names no subsystems; reactions are grouped by the subsystem or pathway that their identifiers have in BiGG, VMH, KEGG or MetaCyc, so a group may be only a fragment of its pathway.

reaction | equation | compartment | EC | gene rule | PMID
rxn02297_c0: 6-Carboxyhexanoyl-CoA:L-alanine C-carboxyhexanoyltransferase (decarboxylating) | L-Alanine + H+ + Pimeloyl-CoA → CoA + CO2 + 8-Amino-7-oxononanoate | cytosol | 2.3.1.47 | CHRO_RS15525 | -
rxn02312_c0: S-Adenosyl-L-methionine:8-amino-7-oxononanoate aminotransferase | S-Adenosyl-L-methionine + 8-Amino-7-oxononanoate ⇌ 7-8-Diaminononanoate + S-Adenosyl-4-methylthio-2-oxobutanoate | cytosol | 2.6.1.62 | CHRO_RS11930 | -
rxn02277_c0: 7,8-Diaminononanoate:carbon-dioxide cyclo-ligase | ATP + CO2 + 7-8-Diaminononanoate → ADP + Phosphate + 3 H+ + Dethiobiotin | cytosol | 6.3.3.3 | CHRO_RS02515 | -

Genes: CHRO_RS11930, CHRO_RS02515, CHRO_RS15525